One subsystem of Eubacterium_SEED_model (itsamit/BovineGut), a genome-scale metabolic model of an organism or community that the file does not name: 6 reactions and 9 genes.
The model file names no subsystems; reactions are grouped by the subsystem or pathway that their identifiers have in BiGG, VMH, KEGG or MetaCyc, so a group may be only a fragment of its pathway.

1. galactarate hydro lyase 5 dehydro 4 deoxy D glucarate forming, EC 4.2.1.42
   D-Mucic acid => H2O + 5-Dehydro-4-deoxy-D-glucarate  (cytosol_0)
   Genes: fig|6666666.1032887.peg.2783 or fig|6666666.1032887.peg.3559 or fig|6666666.1032887.peg.2040

2. 5-Dehydro-4-deoxy-D-glucarate hydro-lyase (decarboxylating), EC 4.2.1.41
   H+ + 5-Dehydro-4-deoxy-D-glucarate => H2O + CO2 + 2,5-Dioxopentanoate  (cytosol_0)
   Genes: fig|6666666.1032887.peg.2790

3. rxn07488, EC 5.1.3.-
   GDP-L-gulose <=> GDP-L-galactose  (cytosol_0)
   Genes: fig|6666666.1032887.peg.2914

4. rxn07493, EC 2.7.7.-, 2.7.7.69
   Phosphate + H+ + GDP-L-galactose <=> GDP + L-Galactose 1-phosphate  (cytosol_0)
   Genes: fig|6666666.1032887.peg.2868

5. 2-Dehydro-3-deoxy-L-arabinonate hydro-lyase, EC 4.2.1.141, 4.2.1.43
   2-Dehydro-3-deoxy-L-pentonate => H2O + 2,5-Dioxopentanoate  (cytosol_0)
   Genes: fig|6666666.1032887.peg.2072

6. L-Galactono-1,4-lactone:oxygen 3-oxidoreductase, EC 1.3.3.12
   O2 + L-Galactono-1,4-lactone <=> H2O2 + L-Ascorbate + H+  (cytosol_0)
   Genes: fig|6666666.1032887.peg.2015 or fig|6666666.1032887.peg.2014

Subsystem: Ascorbate and aldarate metabolism